Generated by homology with MetaCyc database (JunGeng/Microbiota-D3): L-proline biosynthesis I
Organism: Streptococcus parasanguinis ATCC 15912
3 reactions and 3 genes.

1. glutamate 5-kinase;gamma-glutamyl kinase (GLUTKIN-RXN), EC 2.7.2.11
   ATP + L-glutamate -> ADP + gamma-L-glutamyl 5-phosphate  (system)
   Genes: proB [WP_013903721.1]

2. glutamate-5-semialdehyde dehydrogenase;gamma-glutamyl phosphate reductase (GLUTSEMIALDEHYDROG-RXN), EC 1.2.1.41
   gamma-L-glutamyl 5-phosphate + NADPH + H+ -> L-glutamate-5-semialdehyde + NADP+ + phosphate  (system)
   Genes: HMPREF0833_RS03425 [WP_013903720.1]

3. pyrroline-5-carboxylate reductase;PCA reductase (PYRROLINECARBREDUCT-RXN), EC 1.5.1.2
   (S)-1-pyrroline-5-carboxylate + NADH-P-OR-NOP + 2 H+ -> NAD(P)+ + L-proline  (system)
   Genes: proC [WP_013903719.1]